De Novo Triacylglycerol Biosynthesis TG(20:0/a-13:0/i-15:0) (SMP0105584, PW106625)

Organism: Rattus norvegicus
Category: Metabolic

Description:
A triglyceride (TG, triacylglycerol, TAG, or triacylglyceride) is an ester derived from glycerol and three fatty acids. Triglycerides are the main constituents of body fat in humans and other animals, as well as vegetable fat. They are also present in the blood to enable the bidirectional transference of adipose fat and blood glucose from the liver, and are a major component of human skin oils (Wikipedia). De novo biosynthesis of triglycerides is also known as the phosphatidic acid pathway, and it is mainly associated with the liver and adipose tissue. All membrane-localized enzymes are coloured dark green in the image. First, dihydroxyacetone phosphate (or glycerone phosphate) from glycolysis is used by the cytosolic enzyme glycerol-3-phosphate dehydrogenase [NAD(+)] to synthesize sn-glycerol 3-phosphate. Second, the mitochondrial outer membrane enzyme glycerol-3-phosphate acyltransferase esterifies an acyl-group to the sn-1 position of sn-glycerol 3-phosphate to form 1-acyl-sn-glycerol 3-phosphate (lysophosphatidic acid or LPA). The next three steps are localized to the endoplasmic reticulum membrane. The enzyme 1-acyl-sn-glycerol-3-phosphate acyltransferase converts LPA into phosphatidic acid (1,2-diacyl-sn-glycerol 3-phosphate) by esterifying an acyl-group to the sn-2 position of the glycerol backbone. Next, magnesium-dependent phosphatidate phosphatase catalyzes the conversion of phosphatidic acid into diacylglycerol. Last, the enzyme diacylglycerol O-acyltransferase synthesizes triacylglycerol from diacylglycerol and a fatty acyl-CoA.

Reactions:
1. NADH + Dihydroxyacetone phosphate + Hydrogen Ion => NAD + Glycerol 3-phosphate; catalyst: Glycerol-3-phosphate dehydrogenase [NAD(+)], cytoplasmic (Gpd1l)
2. Eicosanoyl-CoA + Glycerol 3-phosphate => Coenzyme A + LPA(20:0/0:0); catalyst: Glycerol-3-phosphate acyltransferase 2, mitochondrial (Gpat2)
3. Transport: LPA(20:0/0:0) [Mitochondrial Outer Membrane] => LPA(20:0/0:0) [Endoplasmic Reticulum Membrane]
4. Anteisotridecanoyl-CoA + LPA(20:0/0:0) => Coenzyme A + PA(20:0/a-13:0); catalyst: 1-acylglycerol-3-phosphate O-acyltransferase 1
5. PA(20:0/a-13:0) + Water => Phosphate + DG(20:0/a-13:0/0:0); catalyst: Lipin 2
6. Isopentadecanoyl-CoA + DG(20:0/a-13:0/0:0) => Coenzyme A + TG(20:0/a-13:0/i-15:0); catalyst: Diacylglycerol O-acyltransferase (Dgat1)

Linked pathways:
Glycolysis via Dihydroxyacetone phosphate

Proteins:
Glycerol-3-phosphate dehydrogenase [NAD(+)] (Gpd1l, D3ZAP9); Glycerol-3-phosphate acyltransferase 2, mitochondrial (Gpat2, D3ZI76); 1-acylglycerol-3-phosphate O-acyltransferase 1; Lipin 2; Diacylglycerol O-acyltransferase 1 (Dgat1, Q9ERM3)

Metabolites:
Anteisotridecanoyl-CoA; Coenzyme A; DG(20:0/a-13:0/0:0); Dihydroxyacetone phosphate; Eicosanoyl-CoA; Glycerol 3-phosphate; Hydrogen Ion; Isopentadecanoyl-CoA; LPA(20:0/0:0); NAD; NADH; PA(20:0/a-13:0); Phosphate; TG(20:0/a-13:0/i-15:0); Water